iSG_2 (TrinhLab/ctherm-gem): Porphyrin and chlorophyll metabolism
Organism: an organism or community that the file does not name
3 reactions and 3 genes.
The model file names no subsystems; reactions are grouped by the subsystem or pathway that their identifiers have in BiGG, VMH, KEGG or MetaCyc, so a group may be only a fragment of its pathway.

1. Cob(I)yrinic acid a,c-diamide adenosyltransferase (CYRDAAT), EC 2.5.1.17
   ATP + Cob(I)yrinate a,c diamide -> Adenosyl cobyrinate a,c diamide + Inorganic triphosphate  (cytosol)
   Genes: CLO1313_RS06355

2. Ferroxidase (FERO), EC 1.16.3.1
   4 Fe2+ + 4 H+ + O2 -> 4 Fe3+ + 2 H2O  (cytosol)
   Genes: CLO1313_RS11240

3. Uroporphyrinogen III synthase (UPP3S_1), EC 4.2.1.75
   Hydroxymethylbilane -> H2O + Uroporphyrinogen III  (cytosol)
   Genes: cobA